A KEGG organism pathway
Organism: Mesomycoplasma hyorhinis HUB-1 (Prokaryotes > Bacteria > Mycoplasmatota > Mesomycoplasma)
The steps and any description are KEGG's general ones. This genome's genes are matched to them by orthology.

[Reactions]
* L-Glutamate <=> L-Glutamyl-tRNA(Glu). tRNA(Glu) + L-Glutamate + ATP <=> L-Glutamyl-tRNA(Glu) + Diphosphate + AMP (R05578, EC 6.1.1.17, 6.1.1.24). Catalysed by glutamyl-tRNA synthetase: gltX (MHR_0322).
* Glycine <=> L-Serine. 5,10-Methylenetetrahydrofolate + Glycine + H2O <=> Tetrahydrofolate + L-Serine (R00945, EC 2.1.2.1). Catalysed by glycine hydroxymethyltransferase: glyA (MHR_0158).
* Glycine <=> Ammonia. Glycine + Tetrahydrofolate + NAD+ <=> 5,10-Methylenetetrahydrofolate + Ammonia + CO2 + NADH + H+ (R01221, EC 1.4.1.27). Catalysed by dihydrolipoyl dehydrogenase: MHR_0008, pdhD (MHR_0514).
* 5-Amino-6-(5'-phospho-D-ribitylamino)uracil <=> 5-Amino-6-(1-D-ribitylamino)uracil. 5-Amino-6-(5'-phospho-D-ribitylamino)uracil + H2O <=> 5-Amino-6-(1-D-ribitylamino)uracil + Orthophosphate (R07280, EC 3.1.3.104). Catalysed by 5-amino-6-(5-phospho-D-ribitylamino)uracil phosphatase: MHR_0297.
* Riboflavin <=> FMN. ATP + Riboflavin <=> ADP + FMN (R00549, EC 2.7.1.26). Catalysed by riboflavin kinase / FMN adenylyltransferase: ribF (MHR_0539).
* FMN <=> FAD. ATP + FMN <=> Diphosphate + FAD (R00161, EC 2.7.7.2). Catalysed by riboflavin kinase / FMN adenylyltransferase: ribF.
* D-Fructose 6-phosphate <=> D-Mannose 6-phosphate. D-Mannose 6-phosphate <=> D-Fructose 6-phosphate (R00772, EC 5.3.1.8). Catalysed by mannose-6-phosphate isomerase: MHR_0510.
* Anthraniloyl-CoA <=> 2-Methylquinolin-4-ol. Anthraniloyl-CoA + 2 Malonyl-CoA <=> 2-Methylquinolin-4-ol + 3 CO2 + 3 CoA (R12049, EC 2.3.1.-). Catalysed by acyl carrier protein: MHR_0215.
* L-Methionine <=> S-Adenosyl-L-methionine. Orthophosphate + Diphosphate + S-Adenosyl-L-methionine <=> ATP + L-Methionine + H2O (R00177, EC 2.5.1.6). Catalysed by S-adenosylmethionine synthetase: metK (MHR_0252).
* Pyruvate <=> Phosphoenolpyruvate. ATP + Pyruvate <=> ADP + Phosphoenolpyruvate (R00200, EC 2.7.1.40). Catalysed by pyruvate kinase: pyk (MHR_0506).
* Pyruvate <=> Acetyl-CoA. Pyruvate + CoA + NAD+ <=> Acetyl-CoA + CO2 + NADH + H+ (R00209, EC 1.2.1.104). Catalysed by pyruvate dehydrogenase E1 component subunit alpha: pdhA (MHR_0517); pyruvate dehydrogenase E1 component subunit beta: pdhB (MHR_0516); dihydrolipoyl dehydrogenase: MHR_0008, pdhD; pyruvate dehydrogenase E2 component (dihydrolipoyllysine-residue acetyltransferase): pdhC (MHR_0515).
* 2-Oxoglutarate <=> Succinyl-CoA. 2-Oxoglutarate + CoA + NAD+ <=> Succinyl-CoA + CO2 + NADH + H+ (R08549, EC 1.2.1.105). Catalysed by dihydrolipoyl dehydrogenase: MHR_0008, pdhD.
* 3-Phospho-D-glycerate <=> 3-Phospho-D-glyceroyl phosphate. ATP + 3-Phospho-D-glycerate <=> ADP + 3-Phospho-D-glyceroyl phosphate (R01512, EC 2.7.2.3). Catalysed by phosphoglycerate kinase: pgk (MHR_0436).
* 2-Phospho-D-glycerate <=> Phosphoenolpyruvate. 2-Phospho-D-glycerate <=> Phosphoenolpyruvate + H2O (R00658, EC 4.2.1.11). Catalysed by enolase 1/2/3: eno (MHR_0469).
* 2-Phospho-D-glycerate <=> 3-Phospho-D-glycerate (R01518, EC 5.4.2.12). Catalysed by 2,3-bisphosphoglycerate-independent phosphoglycerate mutase: gpmI (MHR_0599).
* Phosphatidate <=> CDP-diacylglycerol. CTP + Phosphatidate <=> Diphosphate + CDP-diacylglycerol (R01799, EC 2.7.7.41). Catalysed by phosphatidate cytidylyltransferase: MHR_0594.
* Phosphatidate <=> 1-Acyl-sn-glycerol 3-phosphate. Phosphatidate + CoA <=> 1-Acyl-sn-glycerol 3-phosphate + Acyl-CoA (R02241, EC 2.3.1.51). Catalysed by 1-acyl-sn-glycerol-3-phosphate acyltransferase: MHR_0416.
* sn-Glycerol 3-phosphate <=> Glycerone phosphate. sn-Glycerol 3-phosphate + NAD+ <=> Glycerone phosphate + NADH + H+ (R00842, EC 1.1.1.94). Catalysed by glycerol-3-phosphate dehydrogenase (NAD(P)+): gpsA (MHR_0350).
* sn-Glycerol 3-phosphate <=> Glycerone phosphate. sn-Glycerol 3-phosphate + NADP+ <=> Glycerone phosphate + NADPH + H+ (R00844, EC 1.1.1.94). Catalysed by glycerol-3-phosphate dehydrogenase (NAD(P)+): gpsA.
* sn-Glycerol 3-phosphate <=> Glycerone phosphate. sn-Glycerol 3-phosphate + Oxygen <=> Glycerone phosphate + Hydrogen peroxide (R00846, EC 1.1.3.21). Catalysed by glycerol-3-phosphate oxidase: glpD (MHR_0259).
* sn-Glycerol 3-phosphate <=> 1-Acyl-sn-glycerol 3-phosphate. Acyl phosphate + sn-Glycerol 3-phosphate <=> 1-Acyl-sn-glycerol 3-phosphate + Orthophosphate (R12241, EC 2.3.1.275). Catalysed by acyl phosphate:glycerol-3-phosphate acyltransferase: MHR_0429.
* D-Ribulose 5-phosphate <=> D-Xylulose 5-phosphate (R01529, EC 5.1.3.1). Catalysed by ribulose-phosphate 3-epimerase: rpe (MHR_0423).
* D-Fructose 6-phosphate <=> D-Fructose 1,6-bisphosphate. ATP + D-Fructose 6-phosphate <=> ADP + D-Fructose 1,6-bisphosphate (R00756, EC 2.7.1.11). Catalysed by 6-phosphofructokinase 1: pfkA (MHR_0547).
* D-Fructose 1,6-bisphosphate <=> Glycerone phosphate + D-Glyceraldehyde 3-phosphate (R01068, EC 4.1.2.13). Catalysed by fructose-bisphosphate aldolase, class II: fba (MHR_0092).
* D-Glyceraldehyde 3-phosphate <=> Glycerone phosphate (R01015, EC 5.3.1.1). Catalysed by triosephosphate isomerase (TIM): tpiA (MHR_0156).
* D-Glyceraldehyde 3-phosphate <=> 3-Phospho-D-glyceroyl phosphate. D-Glyceraldehyde 3-phosphate + Orthophosphate + NAD+ <=> 3-Phospho-D-glyceroyl phosphate + NADH + H+ (R01061, EC 1.2.1.12). Catalysed by glyceraldehyde 3-phosphate dehydrogenase (phosphorylating): gap (MHR_0611).
* D-Glyceraldehyde 3-phosphate + D-Fructose 6-phosphate <=> D-Erythrose 4-phosphate + D-Xylulose 5-phosphate. D-Fructose 6-phosphate + D-Glyceraldehyde 3-phosphate <=> D-Erythrose 4-phosphate + D-Xylulose 5-phosphate (R01067, EC 2.2.1.1). Catalysed by transketolase: tkt (MHR_0365).
* D-Glyceraldehyde 3-phosphate + Sedoheptulose 7-phosphate <=> D-Xylulose 5-phosphate + D-Ribose 5-phosphate. Sedoheptulose 7-phosphate + D-Glyceraldehyde 3-phosphate <=> D-Ribose 5-phosphate + D-Xylulose 5-phosphate (R01641, EC 2.2.1.1). Catalysed by transketolase: tkt.
* D-Ribose 5-phosphate <=> 5-Phospho-alpha-D-ribose 1-diphosphate. ATP + D-Ribose 5-phosphate <=> AMP + 5-Phospho-alpha-D-ribose 1-diphosphate (R01049, EC 2.7.6.1). Catalysed by ribose-phosphate pyrophosphokinase: prsA (MHR_0117).
* D-Ribose 5-phosphate <=> D-Ribulose 5-phosphate (R01056, EC 5.3.1.6). Catalysed by ribose 5-phosphate isomerase B: rpiB (MHR_0641).
* 2-Oxoadipate <=> Glutaryl-CoA. 2-Oxoadipate + CoA + NAD+ <=> Glutaryl-CoA + CO2 + NADH + H+ (R01933, EC 1.2.1.-). Catalysed by dihydrolipoyl dehydrogenase: MHR_0008, pdhD.
* alpha-D-Glucose 6-phosphate <=> beta-D-Glucose 6-phosphate (R02739, EC 5.3.1.9). Catalysed by glucose-6-phosphate isomerase: pgi (MHR_0591), pgi (MHR_0592).
* alpha-D-Glucose 6-phosphate <=> beta-D-Fructose 6-phosphate (R02740, EC 5.3.1.9). Catalysed by glucose-6-phosphate isomerase: pgi.
* alpha-D-Glucose 6-phosphate <=> D-Fructose 6-phosphate (R13199, EC 5.3.1.9). Catalysed by glucose-6-phosphate isomerase: pgi.
* D-Glucose 6-phosphate <=> D-Glucose. ATP + D-Glucose <=> ADP + D-Glucose 6-phosphate (R00299, EC 2.7.1.2). Catalysed by glucokinase: glcK (MHR_0166).
* D-Glucose 6-phosphate <=> D-Fructose 6-phosphate (R00771, EC 5.3.1.9). Catalysed by glucose-6-phosphate isomerase: pgi.
* Starch <=> D-Glucose 1-phosphate. Starch + Orthophosphate <=> Amylose + D-Glucose 1-phosphate (R02111, EC 2.4.1.1). Catalysed by pullulanase: pulA (MHR_0188).
* Starch <=> Maltose + Dextrin. Starch <=> Dextrin + Maltose (R02112, EC 3.2.1.1). Catalysed by alpha-amylase: amyC (MHR_0552).
* Maltodextrin <=> Maltose. Maltodextrin + H2O <=> Maltose (R11262, EC 3.2.1.1). Catalysed by alpha-amylase: amyC.
* Aminofructose 6-phosphate <=> Iminoerythrose 4-phosphate. Aminofructose 6-phosphate + D-Ribose 5-phosphate <=> Iminoerythrose 4-phosphate + Sedoheptulose 7-phosphate (R06590, EC 2.2.1.1). Catalysed by transketolase: tkt.
* AMP <=> ADP. ATP + AMP <=> 2 ADP (R00127, EC 2.7.4.3). Catalysed by adenylate kinase: adk (MHR_0382).
* Xanthosine 5'-phosphate <=> Xanthine. Xanthosine 5'-phosphate + Diphosphate <=> Xanthine + 5-Phospho-alpha-D-ribose 1-diphosphate (R02142, EC 2.4.2.8). Catalysed by hypoxanthine phosphoribosyltransferase: hpt (MHR_0107).
* Xanthosine <=> Xanthine. Xanthosine + Orthophosphate <=> Xanthine + alpha-D-Ribose 1-phosphate (R02297, EC 2.4.2.1). Catalysed by purine-nucleoside phosphorylase: deoD (MHR_0566).
* L-Asparagine <=> L-Aspartate. ATP + L-Aspartate + Ammonia <=> AMP + Diphosphate + L-Asparagine (R00483, EC 6.3.1.1). Catalysed by aspartate--ammonia ligase: asnA (MHR_0126).
* (S)-Lactate <=> Pyruvate. (S)-Lactate + NAD+ <=> Pyruvate + NADH + H+ (R00703, EC 1.1.1.27). Catalysed by L-lactate dehydrogenase: ldh (MHR_0023), ldh (MHR_0431).
* beta-D-Glucose <=> beta-D-Glucose 6-phosphate. ATP + beta-D-Glucose <=> ADP + beta-D-Glucose 6-phosphate (R01600, EC 2.7.1.2). Catalysed by glucokinase: glcK.
* Apo-[acyl-carrier protein] <=> Acyl-carrier protein. CoA + Apo-[acyl-carrier protein] <=> Adenosine 3',5'-bisphosphate + Acyl-carrier protein (R01625, EC 2.7.8.7). Catalysed by holo-[acyl-carrier protein] synthase: acpS (MHR_0415).
* alpha-D-Glucose <=> alpha-D-Glucose 6-phosphate. ATP + alpha-D-Glucose <=> ADP + alpha-D-Glucose 6-phosphate (R01786, EC 2.7.1.2). Catalysed by glucokinase: glcK.
* Enzyme N6-(dihydrolipoyl)lysine + NAD+ <=> Enzyme N6-(lipoyl)lysine + NADH + H+ (R07618, EC 1.8.1.4). Catalysed by dihydrolipoyl dehydrogenase: MHR_0008, pdhD.

[Other genes on the map]
* plsX (MHR_0496): Phosphate acyltransferase [K03621; EC 2.3.1.274]

This pathway is Biosynthesis of secondary metabolites - Mesomycoplasma hyorhinis HUB-1.
KEGG pathway mhr01110
Class: Pathway map
